Cardiolipin Biosynthesis CL(a-15:0/22:0/25:0/25:0) (SMP0253303)

Organism: Homo sapiens
Category: Metabolite Pathway / Metabolic

Description:
Cardiolipin (CL) is an important component of the inner mitochondrial membrane where it constitutes about 20% of the total lipid composition. It is essential for the optimal function of numerous enzymes that are involved in mitochondrial energy metabolism (Wikipedia). Cardiolipin biosynthesis occurs mainly in the mitochondria, but there also exists an alternative synthesis route for CDP-diacylglycerol that takes place in the endoplasmic reticulum. This second route may supplement this pathway. All membrane-localized enzymes are coloured dark green in the image. First, dihydroxyacetone phosphate (or glycerone phosphate) from glycolysis is used by the cytosolic enzyme glycerol-3-phosphate dehydrogenase [NAD(+)] to synthesize sn-glycerol 3-phosphate. Second, the mitochondrial outer membrane enzyme glycerol-3-phosphate acyltransferase esterifies an acyl-group to the sn-1 position of sn-glycerol 3-phosphate to form 1-acyl-sn-glycerol 3-phosphate (lysophosphatidic acid or LPA). Third, the enzyme 1-acyl-sn-glycerol-3-phosphate acyltransferase converts LPA into phosphatidic acid (PA or 1,2-diacyl-sn-glycerol 3-phosphate) by esterifying an acyl-group to the sn-2 position of the glycerol backbone. PA is then transferred to the inner mitochondrial membrane to continue cardiolipin synthesis. Fourth, magnesium-dependent phosphatidate cytidylyltransferase catalyzes the conversion of PA into CDP-diacylglycerol. Fifth, CDP-diacylglycerol--glycerol-3-phosphate 3-phosphatidyltransferase synthesizes phosphatidylglycerophosphate (PGP). Sixth, phosphatidylglycerophosphatase and protein-tyrosine phosphatase dephosphorylates PGP to form phosphatidylglycerol (PG). Last, cardiolipin synthase catalyzes the synthesis of cardiolipin by transferring a phosphatidyl group from a second CDP-diacylglycerol to PG. It requires a divalent metal cation cofactor.

References:
PMID 16678169, PMID 21173190, PMID 22409430, PMID 18238778, PMID 16460752, PMID 24549054, PMID 7772607, PMID 14702039, PMID 17974005